SRR9221997.asm1 (Gibbons-Lab/2021_microbiome_course_data): genome-scale metabolic model of an organism or community that the file does not name
File SRR9221997.asm1.xml.gz in the GitHub repository Gibbons-Lab/2021_microbiome_course_data.
Description: This model was built with CarveMe version 1.5.1

The model has 1934 reactions, 1157 metabolites and 544 genes. Metabolites by compartment: cytosol 735, extracellular space 223, periplasm 199.
The model file names no subsystems; reactions are grouped by the subsystem or pathway that their identifiers have in BiGG, VMH, KEGG or MetaCyc, so a group may be only a fragment of its pathway.

Subsystems (reactions, genes):
- Exchange and demand reactions: 221, 0
- Transport: 171, 124
- Transport, Inner Membrane: 164, 104
- Alternate Carbon Metabolism: 98, 72
- Glycerophospholipid metabolism: 89, 13
- Cofactor and Prosthetic Group Biosynthesis: 84, 58
- Nucleotide Salvage Pathway: 81, 43
- Transport, Outer Membrane Porin: 65, 2
- Amino Acid Metabolism: 54, 24
- Transport, extracellular: 49, 30
- Cell Envelope Biosynthesis: 45, 26
- Nucleotide Metabolism: 40, 16
- Arginine and proline metabolism: 36, 22
- Inorganic Ion Transport and Metabolism: 35, 37
- Reactions with no subsystem: 34, 19
- Purine and Pyrimidine Biosynthesis: 29, 32
- Glycolysis / Gluconeogenesis: 26, 32
- Methionine Metabolism: 25, 14
- Tyrosine, Tryptophan, and Phenylalanine Metabolism: 24, 23
- Pyruvate metabolism: 18, 16
- Valine, leucine, and isoleucine metabolism: 18, 6
- Murein Recycling: 17, 14
- Transport, Outer Membrane: 16, 0
- Cysteine Metabolism: 16, 14
- Starch and sucrose metabolism: 14, 9
- Amino acids and related molecules: 14, 12
- Histidine metabolism: 14, 13
- Threonine and Lysine Metabolism: 13, 17
- Glycine and Serine Metabolism: 12, 14
- Butanoate metabolism: 12, 5
- Purine metabolism: 12, 10
- Pentose phosphate pathway: 12, 12
- Murein Biosynthesis: 12, 7
- Carbohydrate Metabolism: 11, 11
- ATP-driven transport: 11, 13
- Citric Acid Cycle: 10, 10
- Nucleotides and nucleic acids: 10, 8
- Folate Metabolism: 10, 9
- Cofactor and Prosthetic Group Metabolism: 10, 13
- Fatty Acid Metabolism: 10, 2
- Alanine and Aspartate Metabolism: 9, 12
- Pyrimidine metabolism: 9, 6
- Fructose and mannose metabolism: 8, 5
- Nitrogen metabolism: 8, 5
- Carbohydrates and related molecules: 8, 6
- Oxidative Phosphorylation: 8, 13
- Glutamate metabolism: 8, 13
- Metabolite Repair: 8, 1
- Transport of unknown mechanism: 7, 0
- Galactose metabolism: 7, 6
- Sterol Biosynthesis: 7, 4
- Mannan Metabolism: 7, 1
- Transport, ABC system: 6, 15
- Energy Production and Conversion: 6, 5
- Iron uptake and metabolism: 6, 1
- Lipid Metabolism: 6, 3
- Membrane Lipid Metabolism: 5, 8
- Phenylalanine, tyrosine and tryptophan biosynthesis: 5, 3
- Pyrimidine catabolism: 5, 4
- PEP-dependent transporter: 5, 13
- Cell Wall/Membrane/Envelope Metabolism: 5, 5
- Glyoxylate and dicarboxylate metabolism: 5, 2
- Folate biosynthesis: 5, 1
- Lysine biosynthesis: 4, 4
- Nucleotides: 4, 1
- Redox Metabolism: 4, 3
- Alternate Carbon and Nitrogen source, D Amino acids Metabolism: 4, 1
- Secondary transporters: 4, 3
- Vitamins and Cofactor Biosynthesis: 4, 1
- Anaplerotic Reactions: 4, 4
- Central Metabolism: 3, 3
- Lysine metabolism: 3, 4
- Purine metabolism (De novo): 3, 4
- Stickland Reaction: 3, 2
- Methylglyoxal Metabolism: 3, 4
- Nicotinate and nicotinamide metabolism: 3, 2
- Aromatic Compound degradation: 3, 1
- Polyprenyl Metabolism: 3, 1
- Fatty acid activation: 3, 1
- Fatty acid synthesis: 3, 6
- Inositol phosphate metabolism: 3, 1
- PHAs Metabolism: 2, 0
- Selenoamino acid metabolism: 2, 2
- Glycerolipid metabolism: 2, 4
- Sulfur metabolism: 2, 3
- Other Amino Acid Metabolism: 2, 3
- Propanoate metabolism: 2, 1
- Glycine, serine and threonine metabolism: 2, 2
- Membrane bioenergetics: 2, 2
- One carbon pool by folate: 2, 2
- Transport, solvent extrusion: 2, 2
- Phosphate and sulfur: 2, 0
- Cholesterol metabolism: 2, 3
- Calvin cycle/Pentose phosphate pathway: 2, 1
- Biomass and maintenance functions: 2, 3
- Tryptophan metabolism: 2, 2
- Inorganic polyphosphates metabolism: 2, 1
- Thiamine metabolism: 2, 1
- Aminosugar metabolism: 2, 3
- Urea cycle and metabolism of amino groups: 1, 2
- PHB byosynthesis: 1, 1
- Aminosugars metabolism: 1, 1
- Riboflavin metabolism: 1, 2
- Pyruvate Met: 1, 1
- Coenzymes and prosthetic groups: 1, 1
- Amino acid metabolism: Cysteine and Methionine metabolism: 1, 1
- IMP Biosynthesis: 1, 2
- Alanine, aspartate and glutamate metabolism: 1, 1
- Cofactor and Prosthetic Group Biosynthesis, Pantothenate and CoA Biosynthesis: 1, 1
- Pentose and glucuronate interconversions: 1, 2
- ARG transport: 1, 1
- Pyrimidine Biosynthesis: 1, 1
- Pyrimidine metabolism (De novo): 1, 0
- Methionine Salvage: 1, 0
- Fatty Acid Degradation: 1, 1
- Methane metabolism: 1, 1
- Lysine degradation: 1, 0
- Alternate Carbon and Nitrogen source, Amines and Polyamines Metabolism: 1, 0
- Glyoxylate Metabolism: 1, 1
- Glutathione metabolism: 1, 1
- Hydrogen production: 1, 0
- Sulfite metabolism: 1, 0
- Energy Metabolism: 1, 1
- Citrate cycle (TCA cycle): 1, 1
- Lipids: 1, 5
- Fatty acid elongation: 1, 5
- L-alpha-aminoadipic acid (L-AAA) biosynthesis: 1, 0
- Membrane Metabolism: 1, 1
- Cysteine and methionine metabolism: 1, 0
- Terpenoid backbone biosynthesis: 1, 0
- Other: 1, 0
- Valine, leucine and isoleucine degradation: 1, 0
- TCA cycle: 1, 2
- Aromatic Compounds Degradation, Phenylacetyl CoA Catabolom: 1, 0
- Pantothenate and CoA biosynthesis: 1, 0
- CoA Biosynthesis: 1, 1
- Translation: 1, 1
- Raffinose Metabolism: 1, 2
- Alternate Carbon source: 1, 1
- Oxidoreduction of electron transfer metabolites: 1, 1
- Amino sugar and nucleotide sugar metabolism: 1, 1

Biomass reaction Biomass reaction: 0.000223 10-Formyltetrahydrofolate + 0.513689 L-Alanine + 0.000223 S-Adenosyl-L-methionine + 0.295792 L-Arginine + 0.241055 L-Asparagine + 0.241055 L-Aspartate + 54.1248 ATP + 0.005205 Calcium + 0.005205 Chloride + 0.000576 Coenzyme A + 0.0001 Co2+ + 0.133508 CTP + 0.000709 Copper + 0.09158 L-Cysteine + 0.026166 DATP + 0.027017 DCTP + 0.027017 DGTP + 0.026166 DTTP + 0.000223 Flavin adenine dinucleotide oxidized + 0.006715 Fe2+ + 0.007808 Iron (Fe3+) + 0.26316 L-Glutamine + 0.26316 L-Glutamate + 0.612638 Glycine + 0.215096 GTP + 48.6015 H2O + 0.094738 L-Histidine + 0.290529 L-Isoleucine + 0.195193 Potassium + 0.450531 L-Leucine + 0.343161 L-Lysine + 0.153686 L-Methionine + 0.008675 Magnesium + 0.000223 5,10-Methylenetetrahydrofolate + 0.000691 Manganese + 0.0001 Menaquinol 8 + 0.001831 Nicotinamide adenine dinucleotide + 0.000447 Nicotinamide adenine dinucleotide phosphate + 0.185265 L-Phenylalanine + 0.221055 L-Proline + 0.000223 Pyridoxal 5'-phosphate + 0.000223 Riboflavin C17H20N4O6 + 0.215792 L-Serine + 0.004338 Sulfate + 0.000223 5,6,7,8-Tetrahydrofolate + 0.000223 Thiamine diphosphate + 0.253687 L-Threonine + 0.056843 L-Tryptophan + 0.137896 L-Tyrosine + 0.1 Undecaprenyl-diphospho-N-acetylmuramoyl-(N-acetylglucosamine)-L-ala-D-glu-meso-2,6-diaminopimeloyl-D-ala-D-ala + 0.144104 UTP + 0.423162 L-Valine + 0.000341 Zinc => 53.95 ADP + 53.95 H+ + 53.9457 Phosphate + 0.773903 Diphosphate